tarmodcandida (hongzhonglu/AlphaGEM): Transport [c, ce]
Organism: Saccharomyces cerevisiae S288C
33 reactions and 5 genes.

reaction | equation | compartment | EC | gene rule | PMID
r_1543: (1->3)-beta-D-glucan transport | (1->3)-beta-D-glucan [ce] <=> (1->3)-beta-D-glucan [cytosol] | several | - | - | -
r_1684: choline transport | choline [ce] <=> choline [cytosol] | several | - | A0A1D8PCS6 or Q5AB93 | -
r_3601: ATP transport, cytoplasm-cell envelope | ATP [cytosol] <=> ATP [ce] | several | - | - | -
r_3602: ADP transport, cytoplasm-cell envelope | ADP [cytosol] <=> ADP [ce] | several | - | - | -
r_3603: H+ transport, cytoplasm-cell envelope | H+ [cytosol] <=> H+ [ce] | several | - | - | -
r_3604: H2O transport, cytoplasm-cell envelope | H2O [cytosol] <=> H2O [ce] | several | - | Q5A1Z4 | -
r_3605: phosphate transport, cytoplasm-cell envelope | phosphate [cytosol] <=> phosphate [ce] | several | - | A0A1D8PDP9 | -
r_3606: sn-glycero-3-phosphocholine transport, cell envelope-cytoplasm | sn-glycero-3-phosphocholine [ce] <=> sn-glycero-3-phosphocholine [cytosol] | several | - | A0A1D8PN12 | -
r_3607: 1-(sn-glycero-3-phospho)-1D-myo-inositol transport, cell envelope-cytoplasm | 1-(sn-glycero-3-phospho)-1D-myo-inositol [ce] <=> 1-(sn-glycero-3-phospho)-1D-myo-inositol [cytosol] | several | - | A0A1D8PN12 | -
r_3608: palmitate transport, cell envelope-cytoplasm | palmitate [ce] <=> palmitate [cytosol] | several | - | - | -
r_3609: palmitoleate transport, cell envelope-cytoplasm | palmitoleate [ce] <=> palmitoleate [cytosol] | several | - | - | -
r_3610: stearate transport, cell envelope-cytoplasm | stearate [ce] <=> stearate [cytosol] | several | - | - | -
r_3611: oleate transport, cell envelope-cytoplasm | oleate [ce] <=> oleate [cytosol] | several | - | - | -
r_3612: icosanoyl-CoA transport, cell envelope-cytoplasm | icosanoyl-CoA [ce] <=> icosanoyl-CoA [cytosol] | several | - | - | -
r_3613: docosanoyl-CoA transport, cell envelope-cytoplasm | docosanoyl-CoA [ce] <=> docosanoyl-CoA [cytosol] | several | - | - | -
r_3614: tetracosanoyl-CoA transport, cell envelope-cytoplasm | tetracosanoyl-CoA [ce] <=> tetracosanoyl-CoA [cytosol] | several | - | - | -
r_3615: hexacosanoyl-CoA transport, cell envelope-cytoplasm | hexacosanoyl-CoA [ce] <=> hexacosanoyl-CoA [cytosol] | several | - | - | -
r_3616: 1-phosphatidyl-1D-myo-inositol 4,5-bisphosphate (1-16:0, 2-16:1) transport, cell envelope-cytoplasm | 1-phosphatidyl-1D-myo-inositol 4,5-bisphosphate (1-16:0, 2-16:1) [ce] <=> 1-phosphatidyl-1D-myo-inositol 4,5-bisphosphate (1-16:0, 2-16:1) [cytosol] | several | - | - | -
r_3617: 1-phosphatidyl-1D-myo-inositol 4,5-bisphosphate (1-16:1, 2-16:1) transport, cell envelope-cytoplasm | 1-phosphatidyl-1D-myo-inositol 4,5-bisphosphate (1-16:1, 2-16:1) [ce] <=> 1-phosphatidyl-1D-myo-inositol 4,5-bisphosphate (1-16:1, 2-16:1) [cytosol] | several | - | - | -
r_3618: 1-phosphatidyl-1D-myo-inositol 4,5-bisphosphate (1-18:0, 2-16:1) transport, cell envelope-cytoplasm | 1-phosphatidyl-1D-myo-inositol 4,5-bisphosphate (1-18:0, 2-16:1) [ce] <=> 1-phosphatidyl-1D-myo-inositol 4,5-bisphosphate (1-18:0, 2-16:1) [cytosol] | several | - | - | -
r_3619: 1-phosphatidyl-1D-myo-inositol 4,5-bisphosphate (1-18:1, 2-16:1) transport, cell envelope-cytoplasm | 1-phosphatidyl-1D-myo-inositol 4,5-bisphosphate (1-18:1, 2-16:1) [ce] <=> 1-phosphatidyl-1D-myo-inositol 4,5-bisphosphate (1-18:1, 2-16:1) [cytosol] | several | - | - | -
r_3620: 1-phosphatidyl-1D-myo-inositol 4,5-bisphosphate (1-16:0, 2-18:1) transport, cell envelope-cytoplasm | 1-phosphatidyl-1D-myo-inositol 4,5-bisphosphate (1-16:0, 2-18:1) [ce] <=> 1-phosphatidyl-1D-myo-inositol 4,5-bisphosphate (1-16:0, 2-18:1) [cytosol] | several | - | - | -
r_3621: 1-phosphatidyl-1D-myo-inositol 4,5-bisphosphate (1-16:1, 2-18:1) transport, cell envelope-cytoplasm | 1-phosphatidyl-1D-myo-inositol 4,5-bisphosphate (1-16:1, 2-18:1) [ce] <=> 1-phosphatidyl-1D-myo-inositol 4,5-bisphosphate (1-16:1, 2-18:1) [cytosol] | several | - | - | -
r_3622: 1-phosphatidyl-1D-myo-inositol 4,5-bisphosphate (1-18:0, 2-18:1) transport, cell envelope-cytoplasm | 1-phosphatidyl-1D-myo-inositol 4,5-bisphosphate (1-18:0, 2-18:1) [ce] <=> 1-phosphatidyl-1D-myo-inositol 4,5-bisphosphate (1-18:0, 2-18:1) [cytosol] | several | - | - | -
r_3623: 1-phosphatidyl-1D-myo-inositol 4,5-bisphosphate (1-18:1, 2-18:1) transport, cell envelope-cytoplasm | 1-phosphatidyl-1D-myo-inositol 4,5-bisphosphate (1-18:1, 2-18:1) [ce] <=> 1-phosphatidyl-1D-myo-inositol 4,5-bisphosphate (1-18:1, 2-18:1) [cytosol] | several | - | - | -
r_3624: 1-phosphatidyl-1D-myo-inositol 4-phosphate (1-16:0, 2-16:1) transport, cell envelope-cytoplasm | 1-phosphatidyl-1D-myo-inositol 4-phosphate (1-16:0, 2-16:1) [ce] <=> 1-phosphatidyl-1D-myo-inositol 4-phosphate (1-16:0, 2-16:1) [cytosol] | several | - | - | -
r_3625: 1-phosphatidyl-1D-myo-inositol 4-phosphate (1-16:1, 2-16:1) transport, cell envelope-cytoplasm | 1-phosphatidyl-1D-myo-inositol 4-phosphate (1-16:1, 2-16:1) [ce] <=> 1-phosphatidyl-1D-myo-inositol 4-phosphate (1-16:1, 2-16:1) [cytosol] | several | - | - | -
r_3626: 1-phosphatidyl-1D-myo-inositol 4-phosphate (1-18:0, 2-16:1) transport, cell envelope-cytoplasm | 1-phosphatidyl-1D-myo-inositol 4-phosphate (1-18:0, 2-16:1) [ce] <=> 1-phosphatidyl-1D-myo-inositol 4-phosphate (1-18:0, 2-16:1) [cytosol] | several | - | - | -
r_3627: 1-phosphatidyl-1D-myo-inositol 4-phosphate (1-18:1, 2-16:1) transport, cell envelope-cytoplasm | 1-phosphatidyl-1D-myo-inositol 4-phosphate (1-18:1, 2-16:1) [ce] <=> 1-phosphatidyl-1D-myo-inositol 4-phosphate (1-18:1, 2-16:1) [cytosol] | several | - | - | -
r_3628: 1-phosphatidyl-1D-myo-inositol 4-phosphate (1-16:0, 2-18:1) transport, cell envelope-cytoplasm | 1-phosphatidyl-1D-myo-inositol 4-phosphate (1-16:0, 2-18:1) [ce] <=> 1-phosphatidyl-1D-myo-inositol 4-phosphate (1-16:0, 2-18:1) [cytosol] | several | - | - | -
r_3629: 1-phosphatidyl-1D-myo-inositol 4-phosphate (1-16:1, 2-18:1) transport, cell envelope-cytoplasm | 1-phosphatidyl-1D-myo-inositol 4-phosphate (1-16:1, 2-18:1) [ce] <=> 1-phosphatidyl-1D-myo-inositol 4-phosphate (1-16:1, 2-18:1) [cytosol] | several | - | - | -
r_3630: 1-phosphatidyl-1D-myo-inositol 4-phosphate (1-18:0, 2-18:1) transport, cell envelope-cytoplasm | 1-phosphatidyl-1D-myo-inositol 4-phosphate (1-18:0, 2-18:1) [ce] <=> 1-phosphatidyl-1D-myo-inositol 4-phosphate (1-18:0, 2-18:1) [cytosol] | several | - | - | -
r_3631: 1-phosphatidyl-1D-myo-inositol 4-phosphate (1-18:1, 2-18:1) transport, cell envelope-cytoplasm | 1-phosphatidyl-1D-myo-inositol 4-phosphate (1-18:1, 2-18:1) [ce] <=> 1-phosphatidyl-1D-myo-inositol 4-phosphate (1-18:1, 2-18:1) [cytosol] | several | - | - | -

Genes: A0A1D8PCS6, Q5AB93, Q5A1Z4, A0A1D8PDP9, A0A1D8PN12